modelSCE_galactosidase (edkerk/pcSecYeastSpecies): Transport (part 32 of 43)
Organism: Saccharomyces cerevisiae S288C
9745 reactions and 290 genes.
The model file names no subsystems; reactions are grouped by the subsystem or pathway that their identifiers have in BiGG, VMH, KEGG or MetaCyc, so a group may be only a fragment of its pathway.

- YNR001C_peptide [cytoplasm] -> YNR001C_peptide [mitochondrion]. Importing YNR001C into m, no gene assigned.
- YNR001C_subunit [mitochondrion] -> YNR001C_subunit [cytoplasm]. export YNR001C subunit from m, no gene assigned.
- 17 H2O [cytoplasm] + 17 ATP [cytoplasm] + YNR008W_translocate_3 [cytoplasm] -> 17 H+ [cytoplasm] + 17 phosphate [cytoplasm] + 17 ADP [cytoplasm] + YNR008W [endoplasmic reticulum]. YNR008W_Post_translation_PSTA_sec_BIP_NEFS_complex, no gene assigned.
- 8 Ubiquitin_for_Transfer [cytoplasm] + YNR008W_misf_G5 [endoplasmic reticulum] -> 8 Ubiquitin [cytoplasm] + YNR008W_misf_G6 [cytoplasm]. YNR008W_ERADM_sec_Sbh1p_Sss1p_Ssh1p_Cdc48p_Ubx2p_Ufd1p_Npl4p_complex, no gene assigned.
- YNR008W_COP_coated [endoplasmic reticulum] -> YNR008W_COP_coated [cytoplasm]. YNR008W_COPII_common_ERGLA_Sec12p_Sar1p_Sec23p_Sec24p_Erv29p COPII formation, no gene assigned.
- H2O [cytoplasm] + GTP [cytoplasm] + YNR008W_COP_coated [cytoplasm] -> H+ [cytoplasm] + phosphate [cytoplasm] + GDP [cytoplasm] + YNR008W [Golgi]. YNR008W_COPII_common_ERGLA_Ypt1p_Uso1p_bug1p_Bet3p_Bet5p_Trs20p_Trs23p_Trs31p_Trs33p COPII fusion, no gene assigned.
- 2 H2O [cytoplasm] + 2 GTP [cytoplasm] + YNR008W_mature [Golgi] -> 2 H+ [cytoplasm] + 2 phosphate [cytoplasm] + 2 GDP [cytoplasm] + YNR008W_mature_COPI_G1 [cytoplasm]. YNR008W mature GLER COPI formation Arf1p Gea1p Gea2p Rer1p Erd2p Cop1p Sec26p Sec27p Sec21p Ret2p Sec28p Ret3p, no gene assigned.
- YNR008W_mature_COPI_G1 [cytoplasm] -> YNR008W_mature [endoplasmic reticulum]. YNR008W mature GLER COPI uncoating and fission Rer1p Ret2p Cop1p Sec27p Sec21p Bet1p, no gene assigned.
- 22 H2O [cytoplasm] + 22 ATP [cytoplasm] + YNR013C_translocate_3 [cytoplasm] -> 22 H+ [cytoplasm] + 22 phosphate [cytoplasm] + 22 ADP [cytoplasm] + YNR013C [endoplasmic reticulum]. YNR013C_Post_translation_PSTA_sec_BIP_NEFS_complex, no gene assigned.
- 8 Ubiquitin_for_Transfer [cytoplasm] + YNR013C_misf_G5 [endoplasmic reticulum] -> 8 Ubiquitin [cytoplasm] + YNR013C_misf_G6 [cytoplasm]. YNR013C_Survaliancecplx formation of misfoled protein_Yos9p_Hrd1p_Hrd3p, no gene assigned.
- YNR013C_COP_coated [endoplasmic reticulum] -> YNR013C_COP_coated [cytoplasm]. YNR013C_COPII_common_ERGLA_Sec12p_Sar1p_Sec23p_Sec24p_Erv29p COPII formation, no gene assigned.
- H2O [cytoplasm] + GTP [cytoplasm] + YNR013C_COP_coated [cytoplasm] -> H+ [cytoplasm] + phosphate [cytoplasm] + GDP [cytoplasm] + YNR013C [Golgi]. YNR013C_COPII_common_ERGLA_Ypt1p_Uso1p_bug1p_Bet3p_Bet5p_Trs20p_Trs23p_Trs31p_Trs33p COPII fusion, no gene assigned.
- 4 H2O [cytoplasm] + 4 GTP [cytoplasm] + YNR013C_mature [Golgi] -> 4 H+ [cytoplasm] + 4 phosphate [cytoplasm] + 4 GDP [cytoplasm] + YNR013C_folding [vacuolar membrane]. YNR013C_mature_Direct vacuol transit pathway_Apl6p_Aps3p_Apm3p_Apl5p_Vam3p_Clc1p_Chc1p_Arf1p_Swa2p_Vps1p, no gene assigned.
- YNR013C_folding [vacuolar membrane] -> r_1244_5_fwd_complex [cytoplasm]. r_1244_5_fwd_complex_formation, no gene assigned.
- YNR013C_folding [vacuolar membrane] -> r_1244_5_rvs_complex [cytoplasm]. r_1244_5_rvs_complex_formation, no gene assigned.
- YNR013C_folding [vacuolar membrane] -> r_2008_fwd_complex [cytoplasm]. r_2008_fwd_complex_formation, no gene assigned.
- YNR013C_folding [vacuolar membrane] -> r_2008_rvs_complex [cytoplasm]. r_2008_rvs_complex_formation, no gene assigned.
- YNR013C_folding [vacuolar membrane] -> r_3649_fwd_complex [cytoplasm]. r_3649_fwd_complex_formation, no gene assigned.
- YNR013C_folding [vacuolar membrane] -> r_3649_rvs_complex [cytoplasm]. r_3649_rvs_complex_formation, no gene assigned.
- 56 H2O [cytoplasm] + 56 ATP [cytoplasm] + YNR016C_translocate_3 [cytoplasm] -> 56 H+ [cytoplasm] + 56 phosphate [cytoplasm] + 56 ADP [cytoplasm] + YNR016C [endoplasmic reticulum]. YNR016C_Post_translation_PSTA_sec_BIP_NEFS_complex, no gene assigned.
- 8 Ubiquitin_for_Transfer [cytoplasm] + YNR016C_misf_G5 [endoplasmic reticulum] -> 8 Ubiquitin [cytoplasm] + YNR016C_misf_G6 [cytoplasm]. YNR016C_Survaliancecplx formation of misfoled protein_Yos9p_Hrd1p_Hrd3p, no gene assigned.
- YNR016C_COP_coated [endoplasmic reticulum] -> YNR016C_COP_coated [cytoplasm]. YNR016C_COPII_common_ERGLA_Sec12p_Sar1p_Sec23p_Sec24p_Erv29p COPII formation, no gene assigned.
- H2O [cytoplasm] + GTP [cytoplasm] + YNR016C_COP_coated [cytoplasm] -> H+ [cytoplasm] + phosphate [cytoplasm] + GDP [cytoplasm] + YNR016C [Golgi]. YNR016C_COPII_common_ERGLA_Ypt1p_Uso1p_bug1p_Bet3p_Bet5p_Trs20p_Trs23p_Trs31p_Trs33p COPII fusion, no gene assigned.
- 2 H2O [cytoplasm] + 2 GTP [cytoplasm] + YNR016C_mature [Golgi] -> 2 H+ [cytoplasm] + 2 phosphate [cytoplasm] + 2 GDP [cytoplasm] + YNR016C_mature_COPI_G1 [cytoplasm]. YNR016C mature GLER COPI formation Arf1p Gea1p Gea2p Rer1p Erd2p Cop1p Sec26p Sec27p Sec21p Ret2p Sec28p Ret3p, no gene assigned.
- YNR016C_mature_COPI_G1 [cytoplasm] -> YNR016C_mature [endoplasmic reticulum]. YNR016C mature GLER COPI uncoating and fission Rer1p Ret2p Cop1p Sec27p Sec21p Bet1p, no gene assigned.
- YNR016C_mature [endoplasmic reticulum] -> YNR016C_folding [endoplasmic reticulum membrane]. YNR016C_mature_GLER3_final demand, no gene assigned.
- 2 YNR016C_folding [endoplasmic reticulum membrane] + YDL141W_folding [cytoplasm] -> r_0109_complex [cytoplasm]. r_0109_complex_formation, no gene assigned.
- 16 H2O [cytoplasm] + 16 ATP [cytoplasm] + YNR019W_translocate_3 [cytoplasm] -> 16 H+ [cytoplasm] + 16 phosphate [cytoplasm] + 16 ADP [cytoplasm] + YNR019W [endoplasmic reticulum]. YNR019W_Post_translation_PSTA_sec_BIP_NEFS_complex, no gene assigned.
- 8 Ubiquitin_for_Transfer [cytoplasm] + YNR019W_misf_G5 [endoplasmic reticulum] -> 8 Ubiquitin [cytoplasm] + YNR019W_misf_G6 [cytoplasm]. YNR019W_ERADM_sec_Sbh1p_Sss1p_Ssh1p_Cdc48p_Ubx2p_Ufd1p_Npl4p_complex, no gene assigned.
- YNR019W_COP_coated [endoplasmic reticulum] -> YNR019W_COP_coated [cytoplasm]. YNR019W_COPII_common_ERGLA_Sec12p_Sar1p_Sec23p_Sec24p_Erv29p COPII formation, no gene assigned.
- H2O [cytoplasm] + GTP [cytoplasm] + YNR019W_COP_coated [cytoplasm] -> H+ [cytoplasm] + phosphate [cytoplasm] + GDP [cytoplasm] + YNR019W [Golgi]. YNR019W_COPII_common_ERGLA_Ypt1p_Uso1p_bug1p_Bet3p_Bet5p_Trs20p_Trs23p_Trs31p_Trs33p COPII fusion, no gene assigned.
- 2 H2O [cytoplasm] + 2 GTP [cytoplasm] + YNR019W_mature [Golgi] -> 2 H+ [cytoplasm] + 2 phosphate [cytoplasm] + 2 GDP [cytoplasm] + YNR019W_mature_COPI_G1 [cytoplasm]. YNR019W mature GLER COPI formation Arf1p Gea1p Gea2p Rer1p Erd2p Cop1p Sec26p Sec27p Sec21p Ret2p Sec28p Ret3p, no gene assigned.
- YNR019W_mature_COPI_G1 [cytoplasm] -> YNR019W_mature [endoplasmic reticulum]. YNR019W mature GLER COPI uncoating and fission Rer1p Ret2p Cop1p Sec27p Sec21p Bet1p, no gene assigned.
- YNR019W_mature [endoplasmic reticulum] -> YNR019W_folding [endoplasmic reticulum membrane]. YNR019W_mature_GLER3_final demand, no gene assigned.
- YNR019W_folding [endoplasmic reticulum membrane] -> r_0127_2_fwd_complex [cytoplasm]. r_0127_2_fwd_complex_formation, no gene assigned.
- YNR019W_folding [endoplasmic reticulum membrane] -> r_0127_2_rvs_complex [cytoplasm]. r_0127_2_rvs_complex_formation, no gene assigned.
- YNR019W_folding [endoplasmic reticulum membrane] -> r_0132_2_fwd_complex [cytoplasm]. r_0132_2_fwd_complex_formation, no gene assigned.
- YNR019W_folding [endoplasmic reticulum membrane] -> r_0132_2_rvs_complex [cytoplasm]. r_0132_2_rvs_complex_formation, no gene assigned.
- YNR019W_folding [endoplasmic reticulum membrane] -> r_2368_2_complex [cytoplasm]. r_2368_2_complex_formation, no gene assigned.
- YNR019W_folding [endoplasmic reticulum membrane] -> r_2369_2_complex [cytoplasm]. r_2369_2_complex_formation, no gene assigned.
- YNR019W_folding [endoplasmic reticulum membrane] -> r_2370_2_complex [cytoplasm]. r_2370_2_complex_formation, no gene assigned.
- YNR019W_folding [endoplasmic reticulum membrane] -> r_2371_2_complex [cytoplasm]. r_2371_2_complex_formation, no gene assigned.
- YNR019W_folding [endoplasmic reticulum membrane] -> r_2372_2_complex [cytoplasm]. r_2372_2_complex_formation, no gene assigned.
- YNR019W_folding [endoplasmic reticulum membrane] -> r_2373_2_complex [cytoplasm]. r_2373_2_complex_formation, no gene assigned.
- YNR019W_folding [endoplasmic reticulum membrane] -> r_2374_2_complex [cytoplasm]. r_2374_2_complex_formation, no gene assigned.
- YNR019W_folding [endoplasmic reticulum membrane] -> r_2375_2_complex [cytoplasm]. r_2375_2_complex_formation, no gene assigned.
- YNR019W_folding [endoplasmic reticulum membrane] -> r_2376_2_complex [cytoplasm]. r_2376_2_complex_formation, no gene assigned.
- YNR019W_folding [endoplasmic reticulum membrane] -> r_2377_2_complex [cytoplasm]. r_2377_2_complex_formation, no gene assigned.
- YNR019W_folding [endoplasmic reticulum membrane] -> r_2378_2_complex [cytoplasm]. r_2378_2_complex_formation, no gene assigned.
- YNR019W_folding [endoplasmic reticulum membrane] -> r_2379_2_complex [cytoplasm]. r_2379_2_complex_formation, no gene assigned.
- YNR019W_folding [endoplasmic reticulum membrane] -> r_2380_2_complex [cytoplasm]. r_2380_2_complex_formation, no gene assigned.
- YNR019W_folding [endoplasmic reticulum membrane] -> r_2381_2_complex [cytoplasm]. r_2381_2_complex_formation, no gene assigned.
- YNR019W_folding [endoplasmic reticulum membrane] -> r_2382_2_complex [cytoplasm]. r_2382_2_complex_formation, no gene assigned.
- YNR019W_folding [endoplasmic reticulum membrane] -> r_2383_2_complex [cytoplasm]. r_2383_2_complex_formation, no gene assigned.
- YNR019W_folding [endoplasmic reticulum membrane] -> r_2384_2_complex [cytoplasm]. r_2384_2_complex_formation, no gene assigned.
- YNR019W_folding [endoplasmic reticulum membrane] -> r_2385_2_complex [cytoplasm]. r_2385_2_complex_formation, no gene assigned.
- YNR019W_folding [endoplasmic reticulum membrane] -> r_2386_2_complex [cytoplasm]. r_2386_2_complex_formation, no gene assigned.
- YNR019W_folding [endoplasmic reticulum membrane] -> r_2387_2_complex [cytoplasm]. r_2387_2_complex_formation, no gene assigned.
- YNR019W_folding [endoplasmic reticulum membrane] -> r_2388_2_complex [cytoplasm]. r_2388_2_complex_formation, no gene assigned.
- YNR019W_folding [endoplasmic reticulum membrane] -> r_2389_2_complex [cytoplasm]. r_2389_2_complex_formation, no gene assigned.
- YNR019W_folding [endoplasmic reticulum membrane] -> r_2390_2_complex [cytoplasm]. r_2390_2_complex_formation, no gene assigned.
- YNR019W_folding [endoplasmic reticulum membrane] -> r_2391_2_complex [cytoplasm]. r_2391_2_complex_formation, no gene assigned.
- YNR019W_folding [endoplasmic reticulum membrane] -> r_2392_2_complex [cytoplasm]. r_2392_2_complex_formation, no gene assigned.
- YNR019W_folding [endoplasmic reticulum membrane] -> r_2393_2_complex [cytoplasm]. r_2393_2_complex_formation, no gene assigned.
- YNR019W_folding [endoplasmic reticulum membrane] -> r_2394_2_complex [cytoplasm]. r_2394_2_complex_formation, no gene assigned.
- YNR019W_folding [endoplasmic reticulum membrane] -> r_2395_2_complex [cytoplasm]. r_2395_2_complex_formation, no gene assigned.
- YNR019W_folding [endoplasmic reticulum membrane] -> r_2396_2_complex [cytoplasm]. r_2396_2_complex_formation, no gene assigned.
- YNR019W_folding [endoplasmic reticulum membrane] -> r_2397_2_complex [cytoplasm]. r_2397_2_complex_formation, no gene assigned.
- YNR019W_folding [endoplasmic reticulum membrane] -> r_2398_2_complex [cytoplasm]. r_2398_2_complex_formation, no gene assigned.
- YNR019W_folding [endoplasmic reticulum membrane] -> r_2399_2_complex [cytoplasm]. r_2399_2_complex_formation, no gene assigned.
- H2O [cytoplasm] + YNR030W_translocate_3 [cytoplasm] -> YNR030W [endoplasmic reticulum] + YNR030W_sp [endoplasmic reticulum]. YNR030W Signal peptidase, no gene assigned.
- YNR030W_sp [endoplasmic reticulum] -> YNR030W_sp [cytoplasm]. YNR030W_export sp to cytosol, no gene assigned.
- 8 Ubiquitin_for_Transfer [cytoplasm] + YNR030W_misf_G5 [endoplasmic reticulum] -> 8 Ubiquitin [cytoplasm] + YNR030W_misf_G6 [cytoplasm]. YNR030W_ERADM_sec_Sbh1p_Sss1p_Ssh1p_Cdc48p_Ubx2p_Ufd1p_Npl4p_complex, no gene assigned.
- YNR030W_COP_coated [endoplasmic reticulum] -> YNR030W_COP_coated [cytoplasm]. YNR030W_COPII_common_ERGLA_Sec12p_Sar1p_Sec23p_Sec24p_Erv29p COPII formation, no gene assigned.
- H2O [cytoplasm] + GTP [cytoplasm] + YNR030W_COP_coated [cytoplasm] -> H+ [cytoplasm] + phosphate [cytoplasm] + GDP [cytoplasm] + YNR030W [Golgi]. YNR030W_COPII_common_ERGLA_Ypt1p_Uso1p_bug1p_Bet3p_Bet5p_Trs20p_Trs23p_Trs31p_Trs33p COPII fusion, no gene assigned.
- 2 H2O [cytoplasm] + 2 GTP [cytoplasm] + YNR030W_mature [Golgi] -> 2 H+ [cytoplasm] + 2 phosphate [cytoplasm] + 2 GDP [cytoplasm] + YNR030W_mature_COPI_G1 [cytoplasm]. YNR030W mature GLER COPI formation Arf1p Gea1p Gea2p Rer1p Erd2p Cop1p Sec26p Sec27p Sec21p Ret2p Sec28p Ret3p, no gene assigned.
- YNR030W_mature_COPI_G1 [cytoplasm] -> YNR030W_mature [endoplasmic reticulum]. YNR030W mature GLER COPI uncoating and fission Rer1p Ret2p Cop1p Sec27p Sec21p Bet1p, no gene assigned.
- YNR030W_mature [endoplasmic reticulum] -> YNR030W_folding [endoplasmic reticulum membrane]. YNR030W_mature_GLER3_final demand, no gene assigned.
- YNR030W_folding [endoplasmic reticulum membrane] -> r_4316_fwd_complex [cytoplasm]. r_4316_fwd_complex_formation, no gene assigned.
- YNR030W_folding [endoplasmic reticulum membrane] -> r_4316_rvs_complex [cytoplasm]. r_4316_rvs_complex_formation, no gene assigned.
- YNR030W_folding [endoplasmic reticulum membrane] -> r_4684_fwd_complex [cytoplasm]. r_4684_fwd_complex_formation, no gene assigned.
- YNR030W_folding [endoplasmic reticulum membrane] -> r_4684_rvs_complex [cytoplasm]. r_4684_rvs_complex_formation, no gene assigned.
- YNR041C_peptide [cytoplasm] -> YNR041C_peptide [mitochondrion]. Importing YNR041C into m, no gene assigned.
- YNR041C_subunit [mitochondrion] -> YNR041C_subunit [cytoplasm]. export YNR041C subunit from m, no gene assigned.
- 14 H2O [cytoplasm] + 14 ATP [cytoplasm] + YNR056C_translocate_3 [cytoplasm] -> 14 H+ [cytoplasm] + 14 phosphate [cytoplasm] + 14 ADP [cytoplasm] + YNR056C [endoplasmic reticulum]. YNR056C_Post_translation_PSTA_sec_BIP_NEFS_complex, no gene assigned.
- 8 Ubiquitin_for_Transfer [cytoplasm] + YNR056C_misf_G5 [endoplasmic reticulum] -> 8 Ubiquitin [cytoplasm] + YNR056C_misf_G6 [cytoplasm]. YNR056C_Survaliancecplx formation of misfoled protein_Yos9p_Hrd1p_Hrd3p, no gene assigned.
- YNR056C_COP_coated [endoplasmic reticulum] -> YNR056C_COP_coated [cytoplasm]. YNR056C_COPII_common_ERGLA_Sec12p_Sar1p_Sec23p_Sec24p_Erv29p COPII formation, no gene assigned.
- H2O [cytoplasm] + GTP [cytoplasm] + YNR056C_COP_coated [cytoplasm] -> H+ [cytoplasm] + phosphate [cytoplasm] + GDP [cytoplasm] + YNR056C [Golgi]. YNR056C_COPII_common_ERGLA_Ypt1p_Uso1p_bug1p_Bet3p_Bet5p_Trs20p_Trs23p_Trs31p_Trs33p COPII fusion, no gene assigned.
- H2O [cytoplasm] + GTP [cytoplasm] + YNR056C_mature [Golgi] -> H+ [cytoplasm] + phosphate [cytoplasm] + GDP [cytoplasm] + YNR056C_folding [cell envelope]. YNR056C mature LDSV Arf1p Sec3p Sec5p Sec6p Sec8p Sec10p Sec15p Exo70p Exo84p Sec4p Chc1p Clc1p, no gene assigned.
- YNR056C_folding [cell envelope] -> r_1104_fwd_complex [cytoplasm]. r_1104_fwd_complex_formation, no gene assigned.
- YNR056C_folding [cell envelope] -> r_1104_rvs_complex [cytoplasm]. r_1104_rvs_complex_formation, no gene assigned.
- H2O [cytoplasm] + YNR060W_translocate_3 [cytoplasm] -> YNR060W [endoplasmic reticulum] + YNR060W_sp [endoplasmic reticulum]. YNR060W Signal peptidase, no gene assigned.
- YNR060W_sp [endoplasmic reticulum] -> YNR060W_sp [cytoplasm]. YNR060W_export sp to cytosol, no gene assigned.
- 8 Ubiquitin_for_Transfer [cytoplasm] + YNR060W_M9_misf_G5 [endoplasmic reticulum] -> 8 Ubiquitin [cytoplasm] + YNR060W_M9_misf_G6 [cytoplasm]. YNR060W_M9_Survaliancecplx formation of misfoled protein_Yos9p_Hrd1p_Hrd3p, no gene assigned.
- YNR060W_M9_misf_G6 [cytoplasm] -> 12 N-acetyl-alpha-D-glucosamine 1-phosphate [cytoplasm] + 42 D-mannose [endoplasmic reticulum] + YNR060W_misfolding [cytoplasm]. YNR060W M9 ERAD sec Dsk2p Rad23p Png1p Uba1p complex, no gene assigned.
- YNR060W_M8_COP_coated [endoplasmic reticulum] -> YNR060W_M8_COP_coated [cytoplasm]. YNR060W_M8_COPII_common_ERGLA_Sec12p_Sar1p_Sec23p_Sec24p_Erv29p COPII formation, no gene assigned.
- H2O [cytoplasm] + GTP [cytoplasm] + YNR060W_M8_COP_coated [cytoplasm] -> H+ [cytoplasm] + phosphate [cytoplasm] + GDP [cytoplasm] + YNR060W_M8 [Golgi]. YNR060W_M8_COPII_common_ERGLA_Ypt1p_Uso1p_bug1p_Bet3p_Bet5p_Trs20p_Trs23p_Trs31p_Trs33p COPII fusion, no gene assigned.
- H2O [cytoplasm] + GTP [cytoplasm] + YNR060W_M8_GNG_G4_mature [Golgi] -> H+ [cytoplasm] + phosphate [cytoplasm] + GDP [cytoplasm] + YNR060W_folding [cell envelope]. YNR060W M8 GNG G4 mature LDSV Arf1p Sec3p Sec5p Sec6p Sec8p Sec10p Sec15p Exo70p Exo84p Sec4p Chc1p Clc1p, no gene assigned.
- YNR060W_folding [cell envelope] -> r_4275_4_fwd_complex [cytoplasm]. r_4275_4_fwd_complex_formation, no gene assigned.
- YNR060W_folding [cell envelope] -> r_4275_4_rvs_complex [cytoplasm]. r_4275_4_rvs_complex_formation, no gene assigned.
- H2O [cytoplasm] + YNR067C_translocate_3 [cytoplasm] -> YNR067C [endoplasmic reticulum] + YNR067C_sp [endoplasmic reticulum]. YNR067C Signal peptidase, no gene assigned.
- YNR067C_sp [endoplasmic reticulum] -> YNR067C_sp [cytoplasm]. YNR067C_export sp to cytosol, no gene assigned.
- 8 Ubiquitin_for_Transfer [cytoplasm] + YNR067C_M9_misf_G5 [endoplasmic reticulum] -> 8 Ubiquitin [cytoplasm] + YNR067C_M9_misf_G6 [cytoplasm]. YNR067C_M9_Survaliancecplx formation of misfoled protein_Yos9p_Hrd1p_Hrd3p, no gene assigned.
- YNR067C_M9_misf_G6 [cytoplasm] -> 20 N-acetyl-alpha-D-glucosamine 1-phosphate [cytoplasm] + 70 D-mannose [endoplasmic reticulum] + YNR067C_misfolding [cytoplasm]. YNR067C M9 ERAD sec Dsk2p Rad23p Png1p Uba1p complex, no gene assigned.
- YNR067C_M8_COP_coated [endoplasmic reticulum] -> YNR067C_M8_COP_coated [cytoplasm]. YNR067C_M8_COPII_common_ERGLA_Sec12p_Sar1p_Sec23p_Sec24p_Erv29p COPII formation, no gene assigned.
- H2O [cytoplasm] + GTP [cytoplasm] + YNR067C_M8_COP_coated [cytoplasm] -> H+ [cytoplasm] + phosphate [cytoplasm] + GDP [cytoplasm] + YNR067C_M8 [Golgi]. YNR067C_M8_COPII_common_ERGLA_Ypt1p_Uso1p_bug1p_Bet3p_Bet5p_Trs20p_Trs23p_Trs31p_Trs33p COPII fusion, no gene assigned.
- H2O [cytoplasm] + GTP [cytoplasm] + YNR067C_M8_GNG_G4_mature [Golgi] -> H+ [cytoplasm] + phosphate [cytoplasm] + GDP [cytoplasm] + YNR067C_M8_GNG_G4_mature [cell envelope]. YNR067C M8 GNG G4 mature HDSVI Arf1p Pep12p Swa2p Chc1p Clc1p Apl4p Apl2p Apm1p Aps1p, no gene assigned.
- H2O [cytoplasm] + GTP [cytoplasm] + YNR067C_M8_GNG_G4_mature [cell envelope] -> H+ [cytoplasm] + phosphate [cytoplasm] + GDP [cytoplasm] + YNR067C_folding [extracellular]. YNR067C M8 GNG G4 mature HDSVII Vps1p Chc1p Clc1p, no gene assigned.
- YNR067C_folding [extracellular] -> r_0370_4_complex [cytoplasm]. r_0370_4_complex_formation, no gene assigned.
- 14 H2O [cytoplasm] + 14 ATP [cytoplasm] + YNR072W_translocate_3 [cytoplasm] -> 14 H+ [cytoplasm] + 14 phosphate [cytoplasm] + 14 ADP [cytoplasm] + YNR072W [endoplasmic reticulum]. YNR072W_Post_translation_PSTA_sec_BIP_NEFS_complex, no gene assigned.
- 8 Ubiquitin_for_Transfer [cytoplasm] + YNR072W_misf_G5 [endoplasmic reticulum] -> 8 Ubiquitin [cytoplasm] + YNR072W_misf_G6 [cytoplasm]. YNR072W_Survaliancecplx formation of misfoled protein_Yos9p_Hrd1p_Hrd3p, no gene assigned.
- YNR072W_COP_coated [endoplasmic reticulum] -> YNR072W_COP_coated [cytoplasm]. YNR072W_COPII_common_ERGLA_Sec12p_Sar1p_Sec23p_Sec24p_Erv29p COPII formation, no gene assigned.
- H2O [cytoplasm] + GTP [cytoplasm] + YNR072W_COP_coated [cytoplasm] -> H+ [cytoplasm] + phosphate [cytoplasm] + GDP [cytoplasm] + YNR072W [Golgi]. YNR072W_COPII_common_ERGLA_Ypt1p_Uso1p_bug1p_Bet3p_Bet5p_Trs20p_Trs23p_Trs31p_Trs33p COPII fusion, no gene assigned.
- H2O [cytoplasm] + GTP [cytoplasm] + YNR072W_mature [Golgi] -> H+ [cytoplasm] + phosphate [cytoplasm] + GDP [cytoplasm] + YNR072W_folding [cell envelope]. YNR072W mature LDSV Arf1p Sec3p Sec5p Sec6p Sec8p Sec10p Sec15p Exo70p Exo84p Sec4p Chc1p Clc1p, no gene assigned.
- YNR072W_folding [cell envelope] -> r_1134_14_complex [cytoplasm]. r_1134_14_complex_formation, no gene assigned.
- YNR072W_folding [cell envelope] -> r_1139_14_complex [cytoplasm]. r_1139_14_complex_formation, no gene assigned.
- YNR072W_folding [cell envelope] -> r_1166_18_complex [cytoplasm]. r_1166_18_complex_formation, no gene assigned.
- YNR072W_folding [cell envelope] -> r_1717_4_fwd_complex [cytoplasm]. r_1717_4_fwd_complex_formation, no gene assigned.
- YNR072W_folding [cell envelope] -> r_1717_4_rvs_complex [cytoplasm]. r_1717_4_rvs_complex_formation, no gene assigned.
- YNR072W_folding [cell envelope] -> r_1908_4_fwd_complex [cytoplasm]. r_1908_4_fwd_complex_formation, no gene assigned.
- YNR072W_folding [cell envelope] -> r_1908_4_rvs_complex [cytoplasm]. r_1908_4_rvs_complex_formation, no gene assigned.
- YNR072W_folding [cell envelope] -> r_1910_14_fwd_complex [cytoplasm]. r_1910_14_fwd_complex_formation, no gene assigned.
- YNR072W_folding [cell envelope] -> r_1910_14_rvs_complex [cytoplasm]. r_1910_14_rvs_complex_formation, no gene assigned.
- YNR072W_folding [cell envelope] -> r_4395_14_fwd_complex [cytoplasm]. r_4395_14_fwd_complex_formation, no gene assigned.
- YNR072W_folding [cell envelope] -> r_4395_14_rvs_complex [cytoplasm]. r_4395_14_rvs_complex_formation, no gene assigned.
- H2O [cytoplasm] + YOL011W_translocate_3 [cytoplasm] -> YOL011W [endoplasmic reticulum] + YOL011W_sp [endoplasmic reticulum]. YOL011W Signal peptidase, no gene assigned.
- YOL011W_sp [endoplasmic reticulum] -> YOL011W_sp [cytoplasm]. YOL011W_export sp to cytosol, no gene assigned.
- YOL011W_GPI_G1 [endoplasmic reticulum] -> palmitate [endoplasmic reticulum membrane] + YOL011W_GPI_G2 [endoplasmic reticulum]. YOL011W_GPI_removes the acyl chain from the inositol_Bst1p, no gene assigned.
- 8 Ubiquitin_for_Transfer [cytoplasm] + YOL011W_GPI_G6_M9_misf_G5 [endoplasmic reticulum] -> 8 Ubiquitin [cytoplasm] + YOL011W_GPI_G6_M9_misf_G6 [cytoplasm]. YOL011W_GPI_G6_M9_Survaliancecplx formation of misfoled protein_Yos9p_Hrd1p_Hrd3p, no gene assigned.
- YOL011W_GPI_G6_M9_misf_G6 [cytoplasm] -> 28 N-acetyl-alpha-D-glucosamine 1-phosphate [cytoplasm] + 98 D-mannose [endoplasmic reticulum] + YOL011W_misfolding [cytoplasm]. YOL011W GPI G6 M9 ERAD sec Dsk2p Rad23p Png1p Uba1p complex, no gene assigned.
- YOL011W_GPI_G6_M8_GPI_G1_COP [endoplasmic reticulum] -> YOL011W_GPI_G6_M8_GPI_G2_COP [cytoplasm]. YOL011W_GPI_G6_M8_COPII_GPI_ERGLB_Sec13p_Sec31p_Sec16p_Sed4p_Sec5p_Sec17p COPII formation, no gene assigned.
- H2O [cytoplasm] + GTP [cytoplasm] + YOL011W_GPI_G6_M8_GPI_G2_COP [cytoplasm] -> H+ [cytoplasm] + phosphate [cytoplasm] + GDP [cytoplasm] + YOL011W_GPI_G6_M8 [Golgi]. YOL011W_GPI_G6_M8_COPII_GPI_ERGLB_Ypt1p_Uso1p_bug1p_Bet3p_Bet5p_Trs20p_Trs23p_Trs31p_Trs33p COPII fusion, no gene assigned.
- H2O [cytoplasm] + GTP [cytoplasm] + YOL011W_GPI_G6_M8_GNG_G4_mature [Golgi] -> H+ [cytoplasm] + phosphate [cytoplasm] + GDP [cytoplasm] + YOL011W_folding [cell envelope]. YOL011W GPI G6 M8 GNG G4 mature LDSV Arf1p Sec3p Sec5p Sec6p Sec8p Sec10p Sec15p Exo70p Exo84p Sec4p Chc1p Clc1p, no gene assigned.
- YOL011W_folding [cell envelope] -> r_3058_2_complex [cytoplasm]. r_3058_2_complex_formation, no gene assigned.
- YOL011W_folding [cell envelope] -> r_3059_2_complex [cytoplasm]. r_3059_2_complex_formation, no gene assigned.
- YOL011W_folding [cell envelope] -> r_3060_2_complex [cytoplasm]. r_3060_2_complex_formation, no gene assigned.
- YOL011W_folding [cell envelope] -> r_3061_2_complex [cytoplasm]. r_3061_2_complex_formation, no gene assigned.
- YOL011W_folding [cell envelope] -> r_3062_2_complex [cytoplasm]. r_3062_2_complex_formation, no gene assigned.
- YOL011W_folding [cell envelope] -> r_3063_2_complex [cytoplasm]. r_3063_2_complex_formation, no gene assigned.
- YOL011W_folding [cell envelope] -> r_3064_2_complex [cytoplasm]. r_3064_2_complex_formation, no gene assigned.
- YOL011W_folding [cell envelope] -> r_3065_2_complex [cytoplasm]. r_3065_2_complex_formation, no gene assigned.
- YOL011W_folding [cell envelope] -> r_3066_2_complex [cytoplasm]. r_3066_2_complex_formation, no gene assigned.
- YOL011W_folding [cell envelope] -> r_3067_2_complex [cytoplasm]. r_3067_2_complex_formation, no gene assigned.
- YOL011W_folding [cell envelope] -> r_3068_2_complex [cytoplasm]. r_3068_2_complex_formation, no gene assigned.
- YOL011W_folding [cell envelope] -> r_3069_2_complex [cytoplasm]. r_3069_2_complex_formation, no gene assigned.
- YOL011W_folding [cell envelope] -> r_3070_complex [cytoplasm]. r_3070_complex_formation, no gene assigned.
- YOL011W_folding [cell envelope] -> r_3071_complex [cytoplasm]. r_3071_complex_formation, no gene assigned.
- YOL011W_folding [cell envelope] -> r_3072_complex [cytoplasm]. r_3072_complex_formation, no gene assigned.
- YOL011W_folding [cell envelope] -> r_3073_complex [cytoplasm]. r_3073_complex_formation, no gene assigned.
- YOL011W_folding [cell envelope] -> r_3074_complex [cytoplasm]. r_3074_complex_formation, no gene assigned.
- YOL011W_folding [cell envelope] -> r_3075_complex [cytoplasm]. r_3075_complex_formation, no gene assigned.
- YOL011W_folding [cell envelope] -> r_3076_complex [cytoplasm]. r_3076_complex_formation, no gene assigned.
- YOL011W_folding [cell envelope] -> r_3077_complex [cytoplasm]. r_3077_complex_formation, no gene assigned.
- YOL011W_folding [cell envelope] -> r_3078_complex [cytoplasm]. r_3078_complex_formation, no gene assigned.
- YOL011W_folding [cell envelope] -> r_3079_complex [cytoplasm]. r_3079_complex_formation, no gene assigned.
- YOL011W_folding [cell envelope] -> r_3080_complex [cytoplasm]. r_3080_complex_formation, no gene assigned.
- YOL011W_folding [cell envelope] -> r_3081_complex [cytoplasm]. r_3081_complex_formation, no gene assigned.
- 15 H2O [cytoplasm] + 15 ATP [cytoplasm] + YOL020W_translocate_3 [cytoplasm] -> 15 H+ [cytoplasm] + 15 phosphate [cytoplasm] + 15 ADP [cytoplasm] + YOL020W [endoplasmic reticulum]. YOL020W_Post_translation_PSTA_sec_BIP_NEFS_complex, no gene assigned.
- 8 Ubiquitin_for_Transfer [cytoplasm] + YOL020W_misf_G5 [endoplasmic reticulum] -> 8 Ubiquitin [cytoplasm] + YOL020W_misf_G6 [cytoplasm]. YOL020W_Survaliancecplx formation of misfoled protein_Yos9p_Hrd1p_Hrd3p, no gene assigned.
- YOL020W_COP_coated [endoplasmic reticulum] -> YOL020W_COP_coated [cytoplasm]. YOL020W_COPII_common_ERGLA_Sec12p_Sar1p_Sec23p_Sec24p_Erv29p COPII formation, no gene assigned.
- H2O [cytoplasm] + GTP [cytoplasm] + YOL020W_COP_coated [cytoplasm] -> H+ [cytoplasm] + phosphate [cytoplasm] + GDP [cytoplasm] + YOL020W [Golgi]. YOL020W_COPII_common_ERGLA_Ypt1p_Uso1p_bug1p_Bet3p_Bet5p_Trs20p_Trs23p_Trs31p_Trs33p COPII fusion, no gene assigned.
- H2O [cytoplasm] + GTP [cytoplasm] + YOL020W_mature [Golgi] -> H+ [cytoplasm] + phosphate [cytoplasm] + GDP [cytoplasm] + YOL020W_folding [cell envelope]. YOL020W mature LDSV Arf1p Sec3p Sec5p Sec6p Sec8p Sec10p Sec15p Exo70p Exo84p Sec4p Chc1p Clc1p, no gene assigned.
- YOL020W_folding [cell envelope] -> r_1173_3_fwd_complex [cytoplasm]. r_1173_3_fwd_complex_formation, no gene assigned.
- YOL020W_folding [cell envelope] -> r_1173_3_rvs_complex [cytoplasm]. r_1173_3_rvs_complex_formation, no gene assigned.
- YOL020W_folding [cell envelope] -> r_1183_5_fwd_complex [cytoplasm]. r_1183_5_fwd_complex_formation, no gene assigned.
- YOL020W_folding [cell envelope] -> r_1183_5_rvs_complex [cytoplasm]. r_1183_5_rvs_complex_formation, no gene assigned.
- YOL020W_folding [cell envelope] -> r_1192_7_fwd_complex [cytoplasm]. r_1192_7_fwd_complex_formation, no gene assigned.
- YOL020W_folding [cell envelope] -> r_1192_7_rvs_complex [cytoplasm]. r_1192_7_rvs_complex_formation, no gene assigned.
- YOL020W_folding [cell envelope] -> r_1215_5_fwd_complex [cytoplasm]. r_1215_5_fwd_complex_formation, no gene assigned.
- YOL020W_folding [cell envelope] -> r_1215_5_rvs_complex [cytoplasm]. r_1215_5_rvs_complex_formation, no gene assigned.
- YOL020W_folding [cell envelope] -> r_1219_5_fwd_complex [cytoplasm]. r_1219_5_fwd_complex_formation, no gene assigned.
- YOL020W_folding [cell envelope] -> r_1219_5_rvs_complex [cytoplasm]. r_1219_5_rvs_complex_formation, no gene assigned.
- YOL020W_folding [cell envelope] -> r_1223_6_fwd_complex [cytoplasm]. r_1223_6_fwd_complex_formation, no gene assigned.
- YOL020W_folding [cell envelope] -> r_1223_6_rvs_complex [cytoplasm]. r_1223_6_rvs_complex_formation, no gene assigned.
- YOL033W_peptide [cytoplasm] -> YOL033W_peptide [mitochondrion]. Importing YOL033W into m, no gene assigned.
- YOL033W_subunit [mitochondrion] -> YOL033W_subunit [cytoplasm]. export YOL033W subunit from m, no gene assigned.
- YOL052C_peptide [cytoplasm] -> YOL052C_peptide [nucleus]. Importing YOL052C into n, no gene assigned.
- YOL052C_subunit [nucleus] -> YOL052C_subunit [cytoplasm]. export YOL052C subunit from n, no gene assigned.
- 10 H2O [cytoplasm] + 10 ATP [cytoplasm] + YOL065C_translocate_3 [cytoplasm] -> 10 H+ [cytoplasm] + 10 phosphate [cytoplasm] + 10 ADP [cytoplasm] + YOL065C [endoplasmic reticulum]. YOL065C_Post_translation_PSTA_sec_BIP_NEFS_complex, no gene assigned.
- 8 Ubiquitin_for_Transfer [cytoplasm] + YOL065C_misf_G5 [endoplasmic reticulum] -> 8 Ubiquitin [cytoplasm] + YOL065C_misf_G6 [cytoplasm]. YOL065C_Survaliancecplx formation of misfoled protein_Yos9p_Hrd1p_Hrd3p, no gene assigned.
- YOL065C_COP_coated [endoplasmic reticulum] -> YOL065C_COP_coated [cytoplasm]. YOL065C_COPII_common_ERGLA_Sec12p_Sar1p_Sec23p_Sec24p_Erv29p COPII formation, no gene assigned.
- H2O [cytoplasm] + GTP [cytoplasm] + YOL065C_COP_coated [cytoplasm] -> H+ [cytoplasm] + phosphate [cytoplasm] + GDP [cytoplasm] + YOL065C [Golgi]. YOL065C_COPII_common_ERGLA_Ypt1p_Uso1p_bug1p_Bet3p_Bet5p_Trs20p_Trs23p_Trs31p_Trs33p COPII fusion, no gene assigned.
- 2 H2O [cytoplasm] + 2 GTP [cytoplasm] + YOL065C_mature [Golgi] -> 2 H+ [cytoplasm] + 2 phosphate [cytoplasm] + 2 GDP [cytoplasm] + YOL065C_mature_COPI_G1 [cytoplasm]. YOL065C mature GLER COPI formation Arf1p Gea1p Gea2p Rer1p Erd2p Cop1p Sec26p Sec27p Sec21p Ret2p Sec28p Ret3p, no gene assigned.
- YOL065C_mature_COPI_G1 [cytoplasm] -> YOL065C_mature [endoplasmic reticulum]. YOL065C mature GLER COPI uncoating and fission Rer1p Ret2p Cop1p Sec27p Sec21p Bet1p, no gene assigned.
- YOL065C_mature [endoplasmic reticulum] -> YOL065C_folding [endoplasmic reticulum membrane]. YOL065C_mature_GLER3_final demand, no gene assigned.
- YOL065C_folding [endoplasmic reticulum membrane] -> r_3208_complex [cytoplasm]. r_3208_complex_formation, no gene assigned.
- YOL065C_folding [endoplasmic reticulum membrane] -> r_3209_complex [cytoplasm]. r_3209_complex_formation, no gene assigned.
- YOL065C_folding [endoplasmic reticulum membrane] -> r_3210_complex [cytoplasm]. r_3210_complex_formation, no gene assigned.
- YOL065C_folding [endoplasmic reticulum membrane] -> r_3211_complex [cytoplasm]. r_3211_complex_formation, no gene assigned.
- YOL065C_folding [endoplasmic reticulum membrane] -> r_3212_complex [cytoplasm]. r_3212_complex_formation, no gene assigned.
- YOL065C_folding [endoplasmic reticulum membrane] -> r_3213_complex [cytoplasm]. r_3213_complex_formation, no gene assigned.
- YOL065C_folding [endoplasmic reticulum membrane] -> r_3214_complex [cytoplasm]. r_3214_complex_formation, no gene assigned.
- YOL065C_folding [endoplasmic reticulum membrane] -> r_3215_complex [cytoplasm]. r_3215_complex_formation, no gene assigned.
- YOL068C_peptide [cytoplasm] -> YOL068C_peptide [nucleus]. Importing YOL068C into n, no gene assigned.
- YOL068C_subunit [nucleus] -> YOL068C_subunit [cytoplasm]. export YOL068C subunit from n, no gene assigned.
- 32 H2O [cytoplasm] + 32 ATP [cytoplasm] + YOL075C_translocate_3 [cytoplasm] -> 32 H+ [cytoplasm] + 32 phosphate [cytoplasm] + 32 ADP [cytoplasm] + YOL075C [endoplasmic reticulum]. YOL075C_Post_translation_PSTA_sec_BIP_NEFS_complex, no gene assigned.
- 8 Ubiquitin_for_Transfer [cytoplasm] + YOL075C_M9_misf_G5 [endoplasmic reticulum] -> 8 Ubiquitin [cytoplasm] + YOL075C_M9_misf_G6 [cytoplasm]. YOL075C_M9_Survaliancecplx formation of misfoled protein_Yos9p_Hrd1p_Hrd3p, no gene assigned.
- YOL075C_M9_misf_G6 [cytoplasm] -> 18 N-acetyl-alpha-D-glucosamine 1-phosphate [cytoplasm] + 63 D-mannose [endoplasmic reticulum] + YOL075C_misfolding [cytoplasm]. YOL075C M9 ERAD sec Dsk2p Rad23p Png1p Uba1p complex, no gene assigned.
- YOL075C_M8_COP_coated [endoplasmic reticulum] -> YOL075C_M8_COP_coated [cytoplasm]. YOL075C_M8_COPII_common_ERGLA_Sec12p_Sar1p_Sec23p_Sec24p_Erv29p COPII formation, no gene assigned.
- H2O [cytoplasm] + GTP [cytoplasm] + YOL075C_M8_COP_coated [cytoplasm] -> H+ [cytoplasm] + phosphate [cytoplasm] + GDP [cytoplasm] + YOL075C_M8 [Golgi]. YOL075C_M8_COPII_common_ERGLA_Ypt1p_Uso1p_bug1p_Bet3p_Bet5p_Trs20p_Trs23p_Trs31p_Trs33p COPII fusion, no gene assigned.
- H2O [cytoplasm] + GTP [cytoplasm] + YOL075C_M8_GNG_G4_mature [Golgi] -> H+ [cytoplasm] + phosphate [cytoplasm] + GDP [cytoplasm] + YOL075C_folding [cell envelope]. YOL075C M8 GNG G4 mature LDSV Arf1p Sec3p Sec5p Sec6p Sec8p Sec10p Sec15p Exo70p Exo84p Sec4p Chc1p Clc1p, no gene assigned.
- YOL075C_folding [cell envelope] -> r_4225_2_fwd_complex [cytoplasm]. r_4225_2_fwd_complex_formation, no gene assigned.
- YOL075C_folding [cell envelope] -> r_4225_2_rvs_complex [cytoplasm]. r_4225_2_rvs_complex_formation, no gene assigned.
- YOL077W_A_peptide [cytoplasm] -> YOL077W_A_peptide [mitochondrion]. Importing YOL077W_A into m, no gene assigned.
- YOL077W_A_subunit [mitochondrion] -> YOL077W_A_subunit [cytoplasm]. export YOL077W_A subunit from m, no gene assigned.
- 8 H2O [cytoplasm] + 8 ATP [cytoplasm] + YOL092W_translocate_3 [cytoplasm] -> 8 H+ [cytoplasm] + 8 phosphate [cytoplasm] + 8 ADP [cytoplasm] + YOL092W [endoplasmic reticulum]. YOL092W_Post_translation_PSTA_sec_BIP_NEFS_complex, no gene assigned.
- 8 Ubiquitin_for_Transfer [cytoplasm] + YOL092W_M9_misf_G5 [endoplasmic reticulum] -> 8 Ubiquitin [cytoplasm] + YOL092W_M9_misf_G6 [cytoplasm]. YOL092W_M9_Survaliancecplx formation of misfoled protein_Yos9p_Hrd1p_Hrd3p, no gene assigned.
- YOL092W_M9_misf_G6 [cytoplasm] -> 6 N-acetyl-alpha-D-glucosamine 1-phosphate [cytoplasm] + 21 D-mannose [endoplasmic reticulum] + YOL092W_misfolding [cytoplasm]. YOL092W M9 ERAD sec Dsk2p Rad23p Png1p Uba1p complex, no gene assigned.
- YOL092W_M8_COP_coated [endoplasmic reticulum] -> YOL092W_M8_COP_coated [cytoplasm]. YOL092W_M8_COPII_common_ERGLA_Sec12p_Sar1p_Sec23p_Sec24p_Erv29p COPII formation, no gene assigned.
- H2O [cytoplasm] + GTP [cytoplasm] + YOL092W_M8_COP_coated [cytoplasm] -> H+ [cytoplasm] + phosphate [cytoplasm] + GDP [cytoplasm] + YOL092W_M8 [Golgi]. YOL092W_M8_COPII_common_ERGLA_Ypt1p_Uso1p_bug1p_Bet3p_Bet5p_Trs20p_Trs23p_Trs31p_Trs33p COPII fusion, no gene assigned.
- 4 H2O [cytoplasm] + 4 GTP [cytoplasm] + YOL092W_M8_GNG_G4_mature [Golgi] -> 4 H+ [cytoplasm] + 4 phosphate [cytoplasm] + 4 GDP [cytoplasm] + YOL092W_folding [vacuolar membrane]. YOL092W_M8_GNG_G4_mature_Direct vacuol transit pathway_Apl6p_Aps3p_Apm3p_Apl5p_Vam3p_Clc1p_Chc1p_Arf1p_Swa2p_Vps1p, no gene assigned.
- YOL092W_folding [vacuolar membrane] -> r_1185_1_complex [cytoplasm]. r_1185_1_complex_formation, no gene assigned.
- YOL092W_folding [vacuolar membrane] -> r_1200_1_complex [cytoplasm]. r_1200_1_complex_formation, no gene assigned.
- YOL092W_folding [vacuolar membrane] -> r_1212_1_complex [cytoplasm]. r_1212_1_complex_formation, no gene assigned.
- YOL096C_peptide [cytoplasm] -> YOL096C_peptide [mitochondrion]. Importing YOL096C into m, no gene assigned.
- YOL096C_subunit [mitochondrion] -> YOL096C_subunit [cytoplasm]. export YOL096C subunit from m, no gene assigned.
- 15 H2O [cytoplasm] + 15 ATP [cytoplasm] + YOL103W_translocate_3 [cytoplasm] -> 15 H+ [cytoplasm] + 15 phosphate [cytoplasm] + 15 ADP [cytoplasm] + YOL103W [endoplasmic reticulum]. YOL103W_Post_translation_PSTA_sec_BIP_NEFS_complex, no gene assigned.
- 8 Ubiquitin_for_Transfer [cytoplasm] + YOL103W_M9_misf_G5 [endoplasmic reticulum] -> 8 Ubiquitin [cytoplasm] + YOL103W_M9_misf_G6 [cytoplasm]. YOL103W_M9_Survaliancecplx formation of misfoled protein_Yos9p_Hrd1p_Hrd3p, no gene assigned.
- YOL103W_M9_misf_G6 [cytoplasm] -> 2 N-acetyl-alpha-D-glucosamine 1-phosphate [cytoplasm] + 7 D-mannose [endoplasmic reticulum] + YOL103W_misfolding [cytoplasm]. YOL103W M9 ERAD sec Dsk2p Rad23p Png1p Uba1p complex, no gene assigned.
- YOL103W_M8_COP_coated [endoplasmic reticulum] -> YOL103W_M8_COP_coated [cytoplasm]. YOL103W_M8_COPII_common_ERGLA_Sec12p_Sar1p_Sec23p_Sec24p_Erv29p COPII formation, no gene assigned.
- H2O [cytoplasm] + GTP [cytoplasm] + YOL103W_M8_COP_coated [cytoplasm] -> H+ [cytoplasm] + phosphate [cytoplasm] + GDP [cytoplasm] + YOL103W_M8 [Golgi]. YOL103W_M8_COPII_common_ERGLA_Ypt1p_Uso1p_bug1p_Bet3p_Bet5p_Trs20p_Trs23p_Trs31p_Trs33p COPII fusion, no gene assigned.
- H2O [cytoplasm] + GTP [cytoplasm] + YOL103W_M8_GNG_G4_mature [Golgi] -> H+ [cytoplasm] + phosphate [cytoplasm] + GDP [cytoplasm] + YOL103W_folding [cell envelope]. YOL103W M8 GNG G4 mature LDSV Arf1p Sec3p Sec5p Sec6p Sec8p Sec10p Sec15p Exo70p Exo84p Sec4p Chc1p Clc1p, no gene assigned.
- YOL103W_folding [cell envelope] -> r_1177_2_complex [cytoplasm]. r_1177_2_complex_formation, no gene assigned.
- 14 H2O [cytoplasm] + 14 ATP [cytoplasm] + YOL122C_translocate_3 [cytoplasm] -> 14 H+ [cytoplasm] + 14 phosphate [cytoplasm] + 14 ADP [cytoplasm] + YOL122C [endoplasmic reticulum]. YOL122C_Post_translation_PSTA_sec_BIP_NEFS_complex, no gene assigned.
- 8 Ubiquitin_for_Transfer [cytoplasm] + YOL122C_misf_G5 [endoplasmic reticulum] -> 8 Ubiquitin [cytoplasm] + YOL122C_misf_G6 [cytoplasm]. YOL122C_Survaliancecplx formation of misfoled protein_Yos9p_Hrd1p_Hrd3p, no gene assigned.